A KEGG organism pathway
Organism: Bacillus cereus FT9 (Prokaryotes > Bacteria > Bacilli > Bacillus)
Projected from a reference pathway through KEGG orthologs, so not all of it need apply to this organism.

[Reaction sequence 1 (genes listed for only part of it)]
Step 1: Catechol => 2-Hydroxymuconate semialdehyde. Catechol + Oxygen <=> 2-Hydroxymuconate semialdehyde (R00816, EC 1.13.11.2). Catalysed by catechol 2,3-dioxygenase: BcrFT9_02691, BcrFT9_03431.
Step 2: 2-Hydroxymuconate semialdehyde => 2-Hydroxymuconate. 2-Hydroxymuconate semialdehyde + NAD+ + H2O <=> 2-Hydroxymuconate + NADH + H+ (R02762, EC 1.2.1.85). Catalysed by aminomuconate-semialdehyde/2-hydroxymuconate-6-semialdehyde dehydrogenase: BcrFT9_01687.
Step 3: 2-Hydroxymuconate <=> gamma-Oxalocrotonate (R03966, EC 5.3.2.6). Catalysed by 4-oxalocrotonate tautomerase: BcrFT9_01691, BcrFT9_04319.
Step 4: gamma-Oxalocrotonate => 2-Hydroxy-2,4-pentadienoate. gamma-Oxalocrotonate <=> 2-Hydroxy-2,4-pentadienoate + CO2 (R02602, EC 4.1.1.77). Catalysed by 2-oxo-3-hexenedioate decarboxylase: BcrFT9_01690.
Step 5: 2-Hydroxy-2,4-pentadienoate => 4-Hydroxy-2-oxopentanoate. Reaction R02601. No gene is listed for this step.
Step 6: 4-Hydroxy-2-oxopentanoate => Pyruvate + Acetaldehyde. Acetaldehyde + Pyruvate <=> 4-Hydroxy-2-oxopentanoate (R00750, EC 4.1.3.39). Catalysed by 4-hydroxy 2-oxovalerate aldolase: BcrFT9_01689.
Step 7: Acetaldehyde => Acetyl-CoA. Acetaldehyde + CoA + NAD+ <=> Acetyl-CoA + NADH + H+ (R00228, EC 1.2.1.10). Catalysed by acetaldehyde dehydrogenase: BcrFT9_01688.
Step 8: New starting compound: 4-Methylcatechol => 2-Hydroxy-5-methyl-cis,cis-muconic semialdehyde. 4-Methylcatechol + Oxygen <=> 2-Hydroxy-5-methyl-cis,cis-muconic semialdehyde (R05295, EC 1.13.11.2). Catalysed by catechol 2,3-dioxygenase: BcrFT9_02691, BcrFT9_03431.
Step 9: 2-Hydroxy-5-methyl-cis,cis-muconic semialdehyde => 2-Hydroxy-5-methyl-cis,cis-muconate. 2-Hydroxy-5-methyl-cis,cis-muconic semialdehyde + NAD+ + H2O <=> 2-Hydroxy-5-methyl-cis,cis-muconate + NADH + H+ (R05353, EC 1.2.1.85). Catalysed by aminomuconate-semialdehyde/2-hydroxymuconate-6-semialdehyde dehydrogenase: BcrFT9_01687.
Step 10: 2-Hydroxy-5-methyl-cis,cis-muconate <=> 2-Oxo-5-methyl-cis-muconate (R05389, EC 5.3.2.6). Catalysed by 4-oxalocrotonate tautomerase: BcrFT9_01691, BcrFT9_04319.
Step 11: 2-Oxo-5-methyl-cis-muconate => 2-Hydroxy-cis-hex-2,4-dienoate. 2-Oxo-5-methyl-cis-muconate <=> 2-Hydroxy-cis-hex-2,4-dienoate + CO2 (R05374, EC 4.1.1.77). Catalysed by 2-oxo-3-hexenedioate decarboxylase: BcrFT9_01690.
Step 12: 2-Hydroxy-cis-hex-2,4-dienoate => 4-Hydroxy-2-oxohexanoic acid. Reaction R05864. No gene is listed for this step.
Step 13: 4-Hydroxy-2-oxohexanoic acid => Pyruvate + Propanal. Reaction R05298. No gene is listed for this step.
Step 14: Propanal => Propanoyl-CoA. Reaction R09097. No gene is listed for this step.

[Further reactions]
- 2-Hydroxy-6-ketononatrienedioate => 2-Hydroxy-2,4-pentadienoate. 2-Hydroxy-6-ketononatrienedioate + H2O <=> 2-Hydroxy-2,4-pentadienoate + Fumarate (R06789, EC 3.7.1.14). Catalysed by 2-hydroxy-6-oxonona-2,4-dienedioate hydrolase: BcrFT9_02538.
- Succinate + 2-Hydroxy-2,4-pentadienoate => 2-Hydroxy-6-oxonona-2,4-diene-1,9-dioate. 2-Hydroxy-2,4-pentadienoate + Succinate <=> 2-Hydroxy-6-oxonona-2,4-diene-1,9-dioate + H2O (R02603, EC 3.7.1.14). Catalysed by 2-hydroxy-6-oxonona-2,4-dienedioate hydrolase: BcrFT9_02538.
- 2-Carboxy-2,5-dihydro-5-oxofuran-2-acetate => 2-Oxo-2,3-dihydrofuran-5-acetate. 2-Carboxy-2,5-dihydro-5-oxofuran-2-acetate <=> 2-Oxo-2,3-dihydrofuran-5-acetate + CO2 (R03470, EC 4.1.1.44). Catalysed by 4-carboxymuconolactone decarboxylase: BcrFT9_01589.
- 2,3-Dihydroxytoluene => 2-Hydroxy-6-keto-2,4-heptadienoate. 2,3-Dihydroxytoluene + Oxygen <=> 2-Hydroxy-6-keto-2,4-heptadienoate (R04089, EC 1.13.11.2). Catalysed by catechol 2,3-dioxygenase: BcrFT9_02691, BcrFT9_03431.
- 4-Hydroxyphenylacetate => 3,4-Dihydroxyphenylacetate. 4-Hydroxyphenylacetate + Oxygen + NADH + H+ <=> 3,4-Dihydroxyphenylacetate + NAD+ + H2O (R02698, EC 1.14.14.9). Catalysed by 4-hydroxyphenylacetate 3-monooxygenase: BcrFT9_02035; anthranilate 3-monooxygenase (FAD) / 4-hydroxyphenylacetate 3-monooxygenase: BcrFT9_01682.
- 3-Vinylcatechol => 2-Hydroxy-6-oxoocta-2,4,7-trienoate. 3-Vinylcatechol + Oxygen <=> 2-Hydroxy-6-oxoocta-2,4,7-trienoate (R05404, EC 1.13.11.2). Catalysed by catechol 2,3-dioxygenase: BcrFT9_02691, BcrFT9_03431.

The pathway described above: Degradation of aromatic compounds - Bacillus cereus FT9
KEGG pathway bcef01220
Class: Pathway map
